Galactose metabolism in an organism or community that the file does not name
Subsystem of SRR9222232.asm1 (Gibbons-Lab/2021_microbiome_course_data), a genome-scale metabolic model of an organism or community that the file does not name. It holds 7 reactions and 8 genes.
The model file names no subsystems; reactions are grouped by the subsystem or pathway that their identifiers have in BiGG, VMH, KEGG or MetaCyc, so a group may be only a fragment of its pathway.

1. Galactose-6-phosphate isomerase (GAL6PI)
   D-Galactose 6-phosphate <-> D-Tagatose 6-phosphate  (cytosol)
   Genes: k79_136_5
   MetaNetX MNXR99928

2. CT6PT
   CTP + D-Tagatose 6-phosphate -> CDP + H+ + D-Tagatose 1,6-biphosphate  (cytosol)
   Genes: k79_93_84

3. IT6PT
   ITP + D-Tagatose 6-phosphate -> H+ + IDP + D-Tagatose 1,6-biphosphate  (cytosol)
   Genes: k79_136_29 or k79_140_91

4. UT6PT
   D-Tagatose 6-phosphate + UTP -> H+ + D-Tagatose 1,6-biphosphate + UDP  (cytosol)
   Genes: k79_93_84

5. Aldose 1-epimerase (galactose) (GALM2), EC 5.1.3.3
   Beta D-Galactose -> D-Galactose  (cytosol)
   Genes: k79_58_52 or k79_92_6
   Rhea 28675, 28676; MetaNetX MNXR99987

6. Galactose 1 phosphate uridylyltransferase (GALT), EC 2.7.7.10, 2.7.7.64
   Alpha-D-Galactose 1-phosphate + H+ + UTP <-> Diphosphate + UDPgalactose  (cytosol)
   Genes: k79_58_49
   Rhea 14209, 14210; KEGG R00502; MetaNetX MNXR100014

7. Raffinose galactohydrolase (RAFGH), EC 3.2.1.22
   H2O + Raffinose -> D-Galactose + Sucrose  (cytosol)
   Genes: k79_70_15
   KEGG R01103, R06070; MetaNetX MNXR103419